Path2Models BMID000000142525: Glucosinolate biosynthesis
Organism: Listeria monocytogenes ATCC 19117
3 reactions and 1 gene.
The model assigns no subsystems; reactions are grouped by the KEGG pathway of their KEGG reaction, so a group may be only a fragment of its pathway. Arrows are two-way because the pipeline did not curate directions.

reaction | equation | compartment | EC | gene rule | PMID
L-Valine:2-oxoglutarate aminotransferase | 3-methyl-2-oxobutanoate + L-glutamate <=> L-valine zwitterion + 2-oxoglutarate | intracellular | 2.6.1.42, 2.6.1.6 | LMOATCC19117_1000 | -
L-Isoleucine:2-oxoglutarate aminotransferase | 2-oxoglutarate + L-isoleucine zwitterion <=> (S)-3-methyl-2-oxovalerate + L-glutamate | intracellular | 2.6.1.42, 2.6.1.67 | LMOATCC19117_1000 | -
L-Leucine:2-oxoglutarate aminotransferase | 4-methyl-2-oxopentanoate + L-glutamate <=> L-leucine zwitterion + 2-oxoglutarate | intracellular | 2.6.1.42, 2.6.1.6, 2.6.1.67 | LMOATCC19117_1000 | -